One subsystem of NT5037 (franciscozorrilla/melanie_screen_GEMs), a genome-scale metabolic model of an organism or community that the file does not name: 40 reactions and 15 genes.
The model file names no subsystems; reactions are grouped by the subsystem or pathway that their identifiers have in BiGG, VMH, KEGG or MetaCyc, so a group may be only a fragment of its pathway.

1. Acyl-CoA dehydrogenase (butanoyl-CoA), EC 1.3.99.3
   Butanoyl-CoA + FAD ⇌ Crotonoyl-CoA + FADH2  (cytosol)
   Genes: NC_014376_1_3881 or NC_014376_1_3882

2. Acyl-CoA dehydrogenase (hexanoyl-CoA), EC 1.3.99.3
   FAD + Hexanoyl-CoA (n-C6:0CoA) ⇌ FADH2 + Trans-Hex-2-enoyl-CoA  (cytosol)
   Genes: NC_014376_1_3881 or NC_014376_1_3882

3. Acyl-CoA dehydrogenase (octanoyl-CoA), EC 1.3.99.3
   FAD + Octanoyl-CoA (n-C8:0CoA) ⇌ FADH2 + Trans-Oct-2-enoyl-CoA  (cytosol)
   Genes: NC_014376_1_3881 or NC_014376_1_3882

4. 3-hydroxyacyl-CoA dehydratase (3-hydroxyoctanoyl-CoA), EC 4.2.1.74
   (S)-3-Hydroxyoctanoyl-CoA ⇌ H2O + Trans-Oct-2-enoyl-CoA  (cytosol)

5. Acyl-CoA dehydrogenase (dodecanoyl-CoA), EC 1.3.99.3
   Dodecanoyl-CoA (n-C12:0CoA) + FAD → Trans-Dodec-2-enoyl-CoA + FADH2  (cytosol)
   Genes: NC_014376_1_3881 or NC_014376_1_3882

6. 3-hydroxyacyl-CoA dehydratase (3-hydroxydodecanoyl-CoA), EC 4.2.1.74
   (S)-3-Hydroxydodecanoyl-CoA ⇌ Trans-Dodec-2-enoyl-CoA + H2O  (cytosol)

7. Acyl-CoA dehydrogenase (tetradecanoyl-CoA), EC 1.3.99.3
   FAD + Tetradecanoyl-CoA (n-C14:0CoA) ⇌ FADH2 + Trans-Tetradec-2-enoyl-CoA  (cytosol)
   Genes: NC_014376_1_3881 or NC_014376_1_3882

8. 3-cis-2-trans-enoyl-CoA isomerase, EC 5.3.3.8
   Tetradecenoyl-CoA (n-C14:1CoA) ⇌ Trans-Tetradec-2-enoyl-CoA  (cytosol)
   Genes: NC_014376_1_3241

9. 3-hydroxyacyl-CoA dehydratase (3-hydroxytetradecanoyl-CoA), EC 4.2.1.74
   (S)-3-Hydroxytetradecanoyl-CoA ⇌ H2O + Trans-Tetradec-2-enoyl-CoA  (cytosol)

10. Acyl-CoA dehydrogenase (hexadecanoyl-CoA), EC 1.3.99.3
   FAD + Palmitoyl-CoA (n-C16:0CoA) ⇌ FADH2 + Trans-Hexadec-2-enoyl-CoA  (cytosol)
   Genes: NC_014376_1_3881 or NC_014376_1_3882

11. 3-cis-2-trans-enoyl-CoA isomerase, EC 5.3.3.8
   Hexadecenoyl-CoA (n-C16:1CoA) ⇌ Trans-Hexadec-2-enoyl-CoA  (cytosol)
   Genes: NC_014376_1_3241

12. 3-hydroxyacyl-CoA dehydratase (3-hydroxyhexadecanoyl-CoA), EC 4.2.1.74
   (S)-3-Hydroxyhexadecanoyl-CoA ⇌ H2O + Trans-Hexadec-2-enoyl-CoA  (cytosol)

13. Acyl-CoA dehydrogenase (octadecanoyl-CoA)
   FAD + Stearoyl-CoA (n-C18:0CoA) ⇌ FADH2 + Trans-Octadec-2-enoyl-CoA  (cytosol)
   Genes: NC_014376_1_3881 or NC_014376_1_3882

14. 3-cis-2-trans-enoyl-CoA isomerase, EC 5.3.3.8
   Octadecenoyl-CoA (n-C18:1CoA) ⇌ Trans-Octadec-2-enoyl-CoA  (cytosol)
   Genes: NC_014376_1_3241

15. 3-hydroxyacyl-CoA dehydratase (3-hydroxydecanoyl-CoA), EC 4.2.1.74
   (S)-3-Hydroxydecanoyl-CoA ⇌ Trans-Dec-2-enoyl-CoA + H2O  (cytosol)

16. Acyl-CoA dehydrogenase (decanoyl-CoA), EC 1.3.99.3
   Decanoyl-CoA (n-C10:0CoA) + FAD ⇌ Trans-Dec-2-enoyl-CoA + FADH2  (cytosol)
   Genes: NC_014376_1_3881 or NC_014376_1_3882

17. 3-hydroxyacyl-CoA dehydrogenase (3-oxooctanoyl-CoA), EC 1.1.1.35
   (S)-3-Hydroxyoctanoyl-CoA + NAD+ → 3-Oxooctanoyl-CoA + H+ + NADH  (cytosol)
   Genes: NC_014376_1_3241

18. 3-hydroxyacyl-CoA dehydrogenase (3-oxodecanoyl-CoA), EC 1.1.1.35
   (S)-3-Hydroxydecanoyl-CoA + NAD+ → 3-Oxodecanoyl-CoA + H+ + NADH  (cytosol)
   Genes: NC_014376_1_3241

19. Acetyl-CoA C-acyltransferase (octanoyl-CoA) (r), EC 2.3.1.9
   Acetyl-CoA + Octanoyl-CoA (n-C8:0CoA) ⇌ 3-Oxodecanoyl-CoA + CoA  (cytosol)

20. 3-hydroxyacyl-CoA dehydrogenase (3-oxododecanoyl-CoA), EC 1.1.1.35
   (S)-3-Hydroxydodecanoyl-CoA + NAD+ → 3-Oxododecanoyl-CoA + H+ + NADH  (cytosol)
   Genes: NC_014376_1_3241

21. Acetyl-CoA C-acyltransferase (decanoyl-CoA) (r), EC 2.3.1.9
   3-Oxododecanoyl-CoA + CoA → Acetyl-CoA + Decanoyl-CoA (n-C10:0CoA)  (cytosol)

22. Acetyl-CoA C-acetyltransferase, EC 2.3.1.9
   2 Acetyl-CoA ⇌ Acetoacetyl-CoA + CoA  (cytosol)

23. 3-hydroxyacyl-CoA dehydrogenase (acetoacetyl-CoA), EC 1.1.1.35
   Acetoacetyl-CoA + H+ + NADH ⇌ (S)-3-Hydroxybutanoyl-CoA + NAD+  (cytosol)

24. 3-hydroxyacyl-CoA dehydrogenase (acetoacetyl-CoA), EC 1.1.1.35
   (S)-3-Hydroxybutanoyl-CoA + NAD+ → Acetoacetyl-CoA + H+ + NADH  (cytosol)
   Genes: NC_014376_1_3241

25. Acetyl-CoA C-acyltransferase (dodecanoyl-CoA) (r), EC 2.3.1.9
   Acetyl-CoA + Dodecanoyl-CoA (n-C12:0CoA) ⇌ 3-Oxotetradecanoyl-CoA + CoA  (cytosol)

26. 3-hydroxyacyl-CoA dehydrogenase (3-oxotetradecanoyl-CoA), EC 1.1.1.35
   3-Oxotetradecanoyl-CoA + H+ + NADH ⇌ (S)-3-Hydroxytetradecanoyl-CoA + NAD+  (cytosol)

27. 3-hydroxyacyl-CoA dehydrogenase (3-oxotetradecanoyl-CoA), EC 1.1.1.35
   (S)-3-Hydroxytetradecanoyl-CoA + NAD+ → 3-Oxotetradecanoyl-CoA + H+ + NADH  (cytosol)
   Genes: NC_014376_1_3241

28. Acetyl-CoA C-acyltransferase (tetradecanoyl-CoA) (r), EC 2.3.1.9
   Acetyl-CoA + Tetradecanoyl-CoA (n-C14:0CoA) ⇌ 3-Oxohexadecanoyl-CoA + CoA  (cytosol)

29. Acetyl-CoA carboxylase, EC 6.4.1.2
   Acetyl-CoA + ATP + Bicarbonate → ADP + H+ + Malonyl-CoA + Phosphate  (cytosol)
   Genes: NC_014376_1_37 or NC_014376_1_39 or NC_014376_1_40 or (NC_014376_1_1316 and NC_014376_1_1318) or (NC_014376_1_37 and NC_014376_1_40) or (NC_014376_1_39 and NC_014376_1_40) or (NC_014376_1_37 and NC_014376_1_39 and NC_014376_1_40)

30. Malonyl-CoA-ACP transacylase, EC 2.3.1.86
   Acyl carrier protein + Malonyl-CoA ⇌ CoA + Malonyl-[acyl-carrier protein]  (cytosol)
   Genes: NC_014376_1_32 or NC_014376_1_34 or (NC_014376_1_1898 and NC_014376_1_34)

31. Beta-ketoacyl-ACP synthase, EC 2.3.1.86
   Acetyl-ACP + H+ + Malonyl-[acyl-carrier protein] → Acyl carrier protein + Acetoacetyl-ACP + CO2  (cytosol)
   Genes: NC_014376_1_31 or NC_014376_1_36

32. Acetyl-CoA ACP transacylase, EC 2.3.1.86
   Acyl carrier protein + Acetyl-CoA ⇌ Acetyl-ACP + CoA  (cytosol)
   Genes: NC_014376_1_31 or NC_014376_1_32 or (NC_014376_1_1898 and NC_014376_1_31)

33. Beta-ketoacyl-ACP synthase (2), EC 2.3.1.180
   Acetyl-CoA + H+ + Malonyl-[acyl-carrier protein] → Acetoacetyl-ACP + CO2 + CoA  (cytosol)
   Genes: NC_014376_1_31

34. 3-hydroxy-myristoyl-ACP synthesis
   Dodecanoyl-ACP (n-C12:0ACP) + 2 H+ + Malonyl-[acyl-carrier protein] + NADPH → (R)-3-Hydroxytetradecanoyl-[acyl-carrier protein] + Acyl carrier protein + CO2 + NADP+  (cytosol)
   Genes: NC_014376_1_1123 or NC_014376_1_35

35. Malonyl-ACP decarboxylase, EC 4.1.1.87
   H+ + Malonyl-[acyl-carrier protein] → Acetyl-ACP + CO2  (cytosol)
   Genes: NC_014376_1_31

36. 3-hydroxyacyl-CoA dehydrogenase (3-oxohexadecanoyl-CoA), EC 1.1.1.35
   (S)-3-Hydroxyhexadecanoyl-CoA + NAD+ → 3-Oxohexadecanoyl-CoA + H+ + NADH  (cytosol)
   Genes: NC_014376_1_3241

37. 3-hydroxyacyl-CoA dehydrogenase (3-oxohexanoyl-CoA), EC 1.1.1.35
   3-Oxohexanoyl-CoA + H+ + NADH ⇌ (S)-3-Hydroxyhexanoyl-CoA + NAD+  (cytosol)

38. 3-hydroxyacyl-CoA dehydrogenase (3-oxohexanoyl-CoA), EC 1.1.1.35
   (S)-3-Hydroxyhexanoyl-CoA + NAD+ → 3-Oxohexanoyl-CoA + H+ + NADH  (cytosol)
   Genes: NC_014376_1_3241

39. 3-hydroxyacyl-CoA dehydrogenase (3-oxooctadecanoyl-CoA), peroxisomal, EC 1.1.1.35
   3-Oxooctadecanoyl-CoA + H+ + NADH ⇌ (S)-3-Hydroxyoctadecanoyl-CoA + NAD+  (cytosol)

40. 3-hydroxyacyl-CoA dehydrogenase (3-oxooctadecanoyl-CoA), EC 1.1.1.35
   (S)-3-Hydroxyoctadecanoyl-CoA + NAD+ → 3-Oxooctadecanoyl-CoA + H+ + NADH  (cytosol)
   Genes: NC_014376_1_3241

Subsystem: Membrane Lipid Metabolism